EMBL GEMs Libanicoccus massiliensis Marseille P3237: Lipopolysaccharide Biosynthesis / Recycling
Organism: Libanicoccus massiliensis Marseille P3237
4 reactions.
The model file names no subsystems; reactions are grouped by the subsystem or pathway that their identifiers have in BiGG, VMH, KEGG or MetaCyc, so a group may be only a fragment of its pathway.

- Undecaprenyl phosphate + UDPgalactose -> UMP + Undecaprenyl-diphosphate-galactose in the cytosol. Galactosyltransferase LPS O antigen biosynthesis, no gene assigned.
- DTDP-L-rhamnose + Undecaprenyl-diphosphate-galactose -> DTDP + H+ + Undecaprenyl-diphosphate-galactose-rhamnose in the cytosol. Rhamnosyl transferase LPS O antigen biosynthesis, no gene assigned.
- GDP-D-mannose + Undecaprenyl-diphosphate-galactose-rhamnose -> GDP + H+ + Undecaprenyl-diphosphate-galactose-rhamnose-mannose in the cytosol. Mannosyl transferase LPS O antigen biosynthesis, no gene assigned.
- Undecaprenyl-diphosphate-galactose-rhamnose-mannose + CDP-abequose -> CDP + H+ + Undecaprenyl diphosphate galactose-rhamnose-mannose-abequose in the cytosol. Abequosyl transferase LPS O antigen biosynthesis, no gene assigned.